One subsystem of consensus_com (YunliEricHsieh/IMIC), a genome-scale metabolic model of an organism or community that the file does not name: 10026 reactions and 4836 genes (part 14 of 47).
The model file names no subsystems; reactions are grouped by the subsystem or pathway that their identifiers have in BiGG, VMH, KEGG or MetaCyc, so a group may be only a fragment of its pathway.

2766. MNXR103053_c1_r
   MNXM1 [cytosol_1] + MNXM734864 [cytosol_1] => H+ [extracellular space] + PAN [extracellular space]
   Genes: HLX43_03580 or HLX43_05125 or HLX43_07665 or HLX43_09250 or HLX43_10595 or HLX43_15105 or HLX43_05360

2767. MNXR103053_c5
   H+ [extracellular space] + PAN [extracellular space] => MNXM1 [cytosol_5] + MNXM734864 [cytosol_5]

2768. MNXR103054_e1
   Sodium [extracellular space] + PAN [extracellular space] => MNXM27 [cytosol_1] + MNXM734864 [cytosol_1]
   Genes: HLX43_03415

2769. MNXR95692_c1_r
   MNXM1105732 [cytosol_1] + MNXM27 [cytosol_1] => L-Alanine [extracellular space] + Sodium [extracellular space]
   Genes: HLX43_13210 or HLX43_13395

2770. MNXR151244_e3
   H+ [extracellular space] + L-Alanine [extracellular space] => MNXM1 [cytosol_3] + MNXM1105732 [cytosol_3]
   Genes: HLX45_01400 or HLX45_03775 or HLX45_04305 or HLX45_04315 or HLX45_04325 or HLX45_13265

2771. MNXR95692_c3
   L-Alanine [extracellular space] + Sodium [extracellular space] => MNXM27 [cytosol_3] + MNXM1105732 [cytosol_3]
   Genes: HLX45_11180 and HLX45_13475

2772. MNXR95703_e7
   L-Alanine [extracellular space] + H2O [cytosol_7] + MNXM3 [cytosol_7] => MNXM1 [cytosol_7] + MNXM9 [cytosol_7] + MNXM40333 [cytosol_7] + MNXM1105732 [cytosol_7]
   Genes: HLX49_RS08270 or HLX49_RS12760

2773. MNXR151244_e7
   H+ [extracellular space] + L-Alanine [extracellular space] => MNXM1 [cytosol_7] + MNXM1105732 [cytosol_7]
   Genes: HLX49_RS00460 or HLX49_RS07490

2774. MNXR95692_e7
   L-Alanine [extracellular space] + Sodium [extracellular space] => MNXM27 [cytosol_7] + MNXM1105732 [cytosol_7]
   Genes: HLX49_RS00460 or HLX49_RS14290

2775. MNXR95703_e4
   L-Alanine [extracellular space] + H2O [cytosol_4] + MNXM3 [cytosol_4] => MNXM1 [cytosol_4] + MNXM9 [cytosol_4] + MNXM40333 [cytosol_4] + MNXM1105732 [cytosol_4]
   Genes: HLX46_RS10875 or HLX46_RS10880

2776. MNXR95706_e4
   MNXM1105732 [cytosol_4] => L-Alanine [extracellular space]

2777. MNXR151244_e4
   H+ [extracellular space] + L-Alanine [extracellular space] => MNXM1 [cytosol_4] + MNXM1105732 [cytosol_4]
   Genes: HLX46_RS10075

2778. MNXR95692_e4
   L-Alanine [extracellular space] + Sodium [extracellular space] => MNXM27 [cytosol_4] + MNXM1105732 [cytosol_4]
   Genes: HLX46_RS09970 or HLX46_RS10460

2779. MNXR95703_e6
   L-Alanine [extracellular space] + MNXM3 [cytosol_6] + H2O [cytosol_6] => MNXM1 [cytosol_6] + MNXM40333 [cytosol_6] + MNXM9 [cytosol_6] + MNXM1105732 [cytosol_6]
   Genes: HLX48_RS02595 or HLX48_RS05260 or HLX48_RS06195 or (HLX48_RS03775 and HLX48_RS03790 and HLX48_RS07685 and HLX48_RS12790)

2780. MNXR151244_e6
   H+ [extracellular space] + L-Alanine [extracellular space] => MNXM1 [cytosol_6] + MNXM1105732 [cytosol_6]
   Genes: HLX48_RS09845 or HLX48_RS14795

2781. MNXR95692_e6
   L-Alanine [extracellular space] + Sodium [extracellular space] => MNXM27 [cytosol_6] + MNXM1105732 [cytosol_6]
   Genes: HLX48_RS07185 or HLX48_RS08340 or HLX48_RS09845 or HLX48_RS14795

2782. MNXR95703_e2
   L-Alanine [extracellular space] + H2O [cytosol_2] + MNXM3 [cytosol_2] => MNXM1 [cytosol_2] + MNXM40333 [cytosol_2] + MNXM9 [cytosol_2] + MNXM1105732 [cytosol_2]
   Genes: HLX44_RS01895 or HLX44_RS09025 or HLX44_RS18640 or HLX44_RS19115

2783. MNXR151244_e2
   H+ [extracellular space] + L-Alanine [extracellular space] => MNXM1 [cytosol_2] + MNXM1105732 [cytosol_2]
   Genes: HLX44_RS21385

2784. MNXR95692_e2
   L-Alanine [extracellular space] + Sodium [extracellular space] => MNXM1105732 [cytosol_2] + MNXM27 [cytosol_2]
   Genes: HLX44_RS06875 or HLX44_RS06670 or HLX44_RS11935 or HLX44_RS20560

2785. MNXR95703_e5
   L-Alanine [extracellular space] + H2O [cytosol_5] + MNXM3 [cytosol_5] => MNXM1 [cytosol_5] + MNXM9 [cytosol_5] + MNXM40333 [cytosol_5] + MNXM1105732 [cytosol_5]
   Genes: HLX47_RS01935 or HLX47_RS05545 or HLX47_RS07750 or HLX47_RS07665 or HLX47_RS10455 or HLX47_RS10960

2786. MNXR151244_e5
   H+ [extracellular space] + L-Alanine [extracellular space] => MNXM1 [cytosol_5] + MNXM1105732 [cytosol_5]
   Genes: HLX47_RS07950

2787. MNXR95692_e5
   L-Alanine [extracellular space] + Sodium [extracellular space] => MNXM27 [cytosol_5] + MNXM1105732 [cytosol_5]
   Genes: HLX47_RS04565 or HLX47_RS12785 or HLX47_RS13120

2788. MNXR104467_c5_r
   2 MNXM27 [cytosol_5] + MNXM58 [cytosol_5] => 2 Sodium [extracellular space] + Sulfate [extracellular space]
   Genes: HLX47_RS03185

2789. MNXR104466_e5
   H+ [extracellular space] + Sulfate [extracellular space] => MNXM1 [cytosol_5] + MNXM58 [cytosol_5]
   Genes: HLX47_RS03990

2790. MNXR104655_e5
   Sulfate [extracellular space] + H2O [cytosol_5] + MNXM3 [cytosol_5] => MNXM1 [cytosol_5] + MNXM9 [cytosol_5] + MNXM40333 [cytosol_5] + MNXM58 [cytosol_5]
   Genes: none (spontaneous)

2791. MNXR104467_c5
   2 Sodium [extracellular space] + Sulfate [extracellular space] => 2 MNXM27 [cytosol_5] + MNXM58 [cytosol_5]
   Genes: HLX47_RS03575 or HLX47_RS07665 or HLX47_RS10960

2792. MNXR104655_e1
   Sulfate [extracellular space] + H2O [cytosol_1] + MNXM3 [cytosol_1] => MNXM1 [cytosol_1] + MNXM40333 [cytosol_1] + MNXM9 [cytosol_1] + MNXM58 [cytosol_1]
   Genes: none (spontaneous)

2793. MNXR126356_c1_r
   MNXM1 [cytosol_1] + MNXM461 [cytosol_1] => H+ [extracellular space] + L-Arabinose-e0 [extracellular space]
   Genes: HLX43_04355

2794. MNXR126356_c5
   H+ [extracellular space] + L-Arabinose-e0 [extracellular space] => MNXM1 [cytosol_5] + MNXM461 [cytosol_5]
   Genes: HLX47_RS03575 or HLX47_RS07665 or HLX47_RS10960

2795. MNXR126355_c5
   H+ [extracellular space] + MNXM461 [cytosol_5] => L-Arabinose-e0 [extracellular space] + MNXM1 [cytosol_5]
   Genes: HLX47_RS04420 or HLX47_RS04325 and HLX47_RS10405 or HLX47_RS11605 and HLX47_RS12305 and HLX47_RS12315

2796. MNXR126447_c1
   L-Arabinose-e0 [extracellular space] + H2O [cytosol_1] + MNXM3 [cytosol_1] => MNXM1 [cytosol_1] + MNXM40333 [cytosol_1] + MNXM9 [cytosol_1] + MNXM461 [cytosol_1]
   Genes: HLX43_07665

2797. MNXR192404_c1_r
   MNXM1 [cytosol_1] + MNXM1107821 [cytosol_1] => H+ [extracellular space] + L-Asparagine [extracellular space]
   Genes: HLX43_04355 or HLX43_05430 or HLX43_06860

2798. MNXR96065_e5
   L-Asparagine [extracellular space] + H2O [cytosol_5] + MNXM3 [cytosol_5] => MNXM1 [cytosol_5] + MNXM9 [cytosol_5] + MNXM40333 [cytosol_5] + MNXM1107821 [cytosol_5]
   Genes: HLX47_RS13585

2799. MNXR96067_c5
   H+ [extracellular space] + MNXM1107821 [cytosol_5] => L-Asparagine [extracellular space] + MNXM1 [cytosol_5]
   Genes: HLX47_RS05180 or HLX47_RS04270 or HLX47_RS03575 or HLX47_RS06120 or HLX47_RS06200 or HLX47_RS07955 or HLX47_RS10780

2800. MNXR96057_e5
   L-Asparagine [extracellular space] + Sodium [extracellular space] => MNXM27 [cytosol_5] + MNXM1107821 [cytosol_5]

2801. MNXR192404_c5
   H+ [extracellular space] + L-Asparagine [extracellular space] => MNXM1 [cytosol_5] + MNXM1107821 [cytosol_5]
   Genes: HLX47_RS04985

2802. MNXR96065_e1
   L-Asparagine [extracellular space] + H2O [cytosol_1] + MNXM3 [cytosol_1] => MNXM1 [cytosol_1] + MNXM40333 [cytosol_1] + MNXM9 [cytosol_1] + MNXM1107821 [cytosol_1]
   Genes: HLX43_13955

2803. MNXR96067_c1
   H+ [extracellular space] + MNXM1107821 [cytosol_1] => L-Asparagine [extracellular space] + MNXM1 [cytosol_1]
   Genes: HLX43_13210 or HLX43_13395

2804. MNXR192404_c1
   H+ [extracellular space] + L-Asparagine [extracellular space] => MNXM1 [cytosol_1] + MNXM1107821 [cytosol_1]
   Genes: HLX43_01430

2805. MNXR144945_c1_r
   MNXM1 [cytosol_1] + MNXM1108176 [cytosol_1] => H+ [extracellular space] + Galactose-e0 [extracellular space]
   Genes: HLX43_00650 or HLX43_05480

2806. MNXR144945_c5
   H+ [extracellular space] + Galactose-e0 [extracellular space] => MNXM1 [cytosol_5] + MNXM1108176 [cytosol_5]
   Genes: HLX47_RS06785

2807. MNXR144941_c1
   Galactose-e0 [extracellular space] + H2O [cytosol_1] + MNXM3 [cytosol_1] => MNXM1 [cytosol_1] + MNXM40333 [cytosol_1] + MNXM9 [cytosol_1] + MNXM1108176 [cytosol_1]
   Genes: HLX43_00530 or HLX43_03135 or HLX43_12000 or HLX43_12970

2808. MNXR188371_c1_r
   MNXM1 [cytosol_1] + MNXM1105842 [cytosol_1] => H+ [extracellular space] + D-Mannose [extracellular space]
   Genes: HLX43_09065

2809. MNXR145538_e5
   D-Mannose [extracellular space] + MNXM73 [cytosol_5] => MNXM23 [cytosol_5] + MNXM1105857 [cytosol_5]
   Genes: HLX47_RS01415 or HLX47_RS09235

2810. MNXR188371_c5
   H+ [extracellular space] + D-Mannose [extracellular space] => MNXM1 [cytosol_5] + MNXM1105842 [cytosol_5]
   Genes: HLX47_RS04160 or HLX47_RS06120 or HLX47_RS06305

2811. MNXR188369_c5
   D-Mannose [extracellular space] + H2O [cytosol_5] + MNXM3 [cytosol_5] => MNXM1 [cytosol_5] + MNXM9 [cytosol_5] + MNXM40333 [cytosol_5] + MNXM1105842 [cytosol_5]
   Genes: HLX47_RS08105

2812. MNXR145538_e1
   D-Mannose [extracellular space] + MNXM73 [cytosol_1] => MNXM23 [cytosol_1] + MNXM1105857 [cytosol_1]
   Genes: HLX43_11895

2813. MNXR188371_c1
   H+ [extracellular space] + D-Mannose [extracellular space] => MNXM1 [cytosol_1] + MNXM1105842 [cytosol_1]
   Genes: HLX43_09065

2814. MNXR101993_c1_r
   MNXM1 [cytosol_1] + MNXM732398 [cytosol_1] => H+ [extracellular space] + Nitrate [extracellular space]
   Genes: HLX43_04055

2815. MNXR101993_c7
   H+ [extracellular space] + Nitrate [extracellular space] => MNXM1 [cytosol_7] + MNXM732398 [cytosol_7]
   Genes: HLX49_RS05915

2816. MNXR101994_c7
   H+ [extracellular space] + MNXM732398 [cytosol_7] => Nitrate [extracellular space] + MNXM1 [cytosol_7]
   Genes: HLX49_RS05915

2817. MNXR101991_e4
   Nitrate [extracellular space] + H2O [cytosol_4] + MNXM3 [cytosol_4] => MNXM1 [cytosol_4] + MNXM9 [cytosol_4] + MNXM40333 [cytosol_4] + MNXM732398 [cytosol_4]
   Genes: HLX46_RS04185 or (HLX46_RS07175 and HLX46_RS07180 and HLX46_RS07185)

2818. MNXR101991_e6
   Nitrate [extracellular space] + MNXM3 [cytosol_6] + H2O [cytosol_6] => MNXM1 [cytosol_6] + MNXM40333 [cytosol_6] + MNXM9 [cytosol_6] + MNXM732398 [cytosol_6]
   Genes: HLX48_RS06520

2819. MNXR101994_e6
   H+ [extracellular space] + MNXM732398 [cytosol_6] => Nitrate [extracellular space] + MNXM1 [cytosol_6]

2820. MNXR101993_e6
   H+ [extracellular space] + Nitrate [extracellular space] => MNXM1 [cytosol_6] + MNXM732398 [cytosol_6]
   Genes: HLX48_RS12805

2821. MNXR101991_e2
   Nitrate [extracellular space] + H2O [cytosol_2] + MNXM3 [cytosol_2] => MNXM1 [cytosol_2] + MNXM40333 [cytosol_2] + MNXM9 [cytosol_2] + MNXM732398 [cytosol_2]
   Genes: HLX44_RS08930 or HLX44_RS08925 or (HLX44_RS08925 and HLX44_RS08920)

2822. MNXR101994_c2
   H+ [extracellular space] + MNXM732398 [cytosol_2] => Nitrate [extracellular space] + MNXM1 [cytosol_2]
   Genes: HLX44_RS16345 or HLX44_RS20580

2823. MNXR101993_e2
   H+ [extracellular space] + Nitrate [extracellular space] => MNXM1 [cytosol_2] + MNXM732398 [cytosol_2]
   Genes: HLX44_RS04490

2824. MNXR137933_c2
   3 H+ [extracellular space] + MNXM732398 [cytosol_2] + MNXM11247 [cytosol_2] => H2O [cytosol_2] + MNXM107 [cytosol_2] + MNXM11246 [cytosol_2]
   Genes: HLX44_RS05130 or HLX44_RS16350 and HLX44_RS16580 or HLX44_RS05120 or HLX44_RS16365 and HLX44_RS16595 or HLX44_RS05125 and HLX44_RS05115 or HLX44_RS16355 and HLX44_RS16585 or HLX44_RS16360 and HLX44_RS16590

2825. MNXR101993_e5
   H+ [extracellular space] + Nitrate [extracellular space] => MNXM1 [cytosol_5] + MNXM732398 [cytosol_5]
   Genes: HLX47_RS06995

2826. MNXR101994_c5
   H+ [extracellular space] + MNXM732398 [cytosol_5] => Nitrate [extracellular space] + MNXM1 [cytosol_5]
   Genes: HLX47_RS02400

2827. MNXR101991_c5
   Nitrate [extracellular space] + H2O [cytosol_5] + MNXM3 [cytosol_5] => MNXM1 [cytosol_5] + MNXM9 [cytosol_5] + MNXM40333 [cytosol_5] + MNXM732398 [cytosol_5]
   Genes: HLX47_RS03925

2828. MNXR137933_c5
   3 H+ [extracellular space] + MNXM732398 [cytosol_5] + MNXM11247 [cytosol_5] => H2O [cytosol_5] + MNXM107 [cytosol_5] + MNXM11246 [cytosol_5]
   Genes: HLX47_RS01785

2829. MNXR101991_e1
   Nitrate [extracellular space] + H2O [cytosol_1] + MNXM3 [cytosol_1] => MNXM1 [cytosol_1] + MNXM40333 [cytosol_1] + MNXM9 [cytosol_1] + MNXM732398 [cytosol_1]
   Genes: HLX43_12040

2830. MNXR103092_c1_r
   MNXM1 [cytosol_1] + MNXM1094052 [cytosol_1] => H+ [extracellular space] + Propionate (n-C3:0) [extracellular space]
   Genes: HLX43_09540

2831. MNXR103093_e1
   Propionate (n-C3:0) [extracellular space] + Sodium [extracellular space] => MNXM1094052 [cytosol_1] + MNXM27 [cytosol_1]
   Genes: HLX43_05745

2832. MNXR100261_c1_r
   MNXM37 [cytosol_1] + MNXM27 [cytosol_1] => Sodium [extracellular space] + L-Glutamine [extracellular space]
   Genes: HLX43_01070 or HLX43_01085 or HLX43_01155 or HLX43_07230 or HLX43_12315 or HLX43_13210 or HLX43_13395

2833. MNXR100260_c5
   H+ [extracellular space] + L-Glutamine [extracellular space] => MNXM1 [cytosol_5] + MNXM37 [cytosol_5]
   Genes: HLX47_RS03575

2834. MNXR100262_c5
   H+ [extracellular space] + MNXM37 [cytosol_5] => L-Glutamine [extracellular space] + MNXM1 [cytosol_5]
   Genes: HLX47_RS03575 or HLX47_RS07745 or HLX47_RS06840 or HLX47_RS07955

2835. MNXR100258_e1
   L-Glutamine [extracellular space] + H2O [cytosol_1] + MNXM3 [cytosol_1] => MNXM1 [cytosol_1] + MNXM40333 [cytosol_1] + MNXM9 [cytosol_1] + MNXM37 [cytosol_1]

2836. MNXR146309_c1_r
   MNXM1 [cytosol_1] + MNXM733623 [cytosol_1] => H+ [extracellular space] + L-Rhamnose-e0 [extracellular space]
   Genes: HLX43_02785 or HLX43_03400 or HLX43_08175 or HLX43_09065

2837. MNXR146309_c1
   H+ [extracellular space] + L-Rhamnose-e0 [extracellular space] => MNXM1 [cytosol_1] + MNXM733623 [cytosol_1]
   Genes: HLX43_09585

2838. MNXR104466_c1_r
   2 MNXM1 [cytosol_1] + MNXM58 [cytosol_1] => 2 H+ [extracellular space] + Sulfate [extracellular space]
   Genes: HLX43_05430

2839. MNXR104466_c1
   2 H+ [extracellular space] + Sulfate [extracellular space] => 2 MNXM1 [cytosol_1] + MNXM58 [cytosol_1]
   Genes: HLX43_05430

2840. MNXR136479_c1_r
   MNXM1 [cytosol_1] + MNXM1106181 [cytosol_1] => H+ [extracellular space] + MNXM1106181 [extracellular space]
   Genes: HLX43_00530

2841. MNXR136479_c1
   H+ [extracellular space] + MNXM1106181 [extracellular space] => MNXM1 [cytosol_1] + MNXM1106181 [cytosol_1]
   Genes: HLX43_00530

2842. MNXR189026_c1_r
   MNXM1 [cytosol_1] + MNXM1103769 [cytosol_1] => H+ [extracellular space] + Xanthosine-e0 [extracellular space]
   Genes: HLX43_04055

2843. MNXR189026_c1
   H+ [extracellular space] + Xanthosine-e0 [extracellular space] => MNXM1 [cytosol_1] + MNXM1103769 [cytosol_1]
   Genes: HLX43_04055

2844. MNXR96353_c1_r
   MNXM1 [cytosol_1] + MNXM458 [cytosol_1] => H+ [extracellular space] + Butyrate (n-C4:0) [extracellular space]
   Genes: HLX43_11830

2845. MNXR96354_e1
   Sodium [extracellular space] + Butyrate (n-C4:0) [extracellular space] => MNXM458 [cytosol_1] + MNXM27 [cytosol_1]
   Genes: none (spontaneous)

2846. MNXR103197_c1_r
   MNXM114 [cytosol_1] + MNXM27 [cytosol_1] => L-Proline [extracellular space] + Sodium [extracellular space]
   Genes: HLX43_01085 or HLX43_10610 or HLX43_13210 or HLX43_13395

2847. MNXR103210_e2
   L-Proline [extracellular space] + H2O [cytosol_2] + MNXM3 [cytosol_2] => MNXM1 [cytosol_2] + MNXM40333 [cytosol_2] + MNXM9 [cytosol_2] + MNXM114 [cytosol_2]
   Genes: HLX44_RS01895 or HLX44_RS09025 or HLX44_RS19115 or (HLX44_RS16380 and HLX44_RS16375)

2848. MNXR146138_e2
   H+ [extracellular space] + L-Proline [extracellular space] => MNXM1 [cytosol_2] + MNXM114 [cytosol_2]
   Genes: HLX44_RS00595 or HLX44_RS04545 or HLX44_RS05715 or HLX44_RS13730

2849. MNXR103197_c2
   L-Proline [extracellular space] + Sodium [extracellular space] => MNXM114 [cytosol_2] + MNXM27 [cytosol_2]
   Genes: HLX44_RS04545 or HLX44_RS08645 or HLX44_RS13730 or HLX44_RS14355 or HLX44_RS17515

2850. MNXR103210_e5
   L-Proline [extracellular space] + H2O [cytosol_5] + MNXM3 [cytosol_5] => MNXM1 [cytosol_5] + MNXM9 [cytosol_5] + MNXM40333 [cytosol_5] + MNXM114 [cytosol_5]
   Genes: HLX47_RS09560 or HLX47_RS11625

2851. MNXR146139_c5
   MNXM114 [cytosol_5] => L-Proline [extracellular space]
   Genes: HLX47_RS10465

2852. MNXR146138_e5
   H+ [extracellular space] + L-Proline [extracellular space] => MNXM1 [cytosol_5] + MNXM114 [cytosol_5]
   Genes: HLX47_RS02560

2853. MNXR103197_e5
   L-Proline [extracellular space] + Sodium [extracellular space] => MNXM27 [cytosol_5] + MNXM114 [cytosol_5]

2854. MNXR103210_e1
   L-Proline [extracellular space] + H2O [cytosol_1] + MNXM3 [cytosol_1] => MNXM1 [cytosol_1] + MNXM114 [cytosol_1] + MNXM40333 [cytosol_1] + MNXM9 [cytosol_1]
   Genes: HLX43_00845 or HLX43_01155 or HLX43_07230 or HLX43_12110 or HLX43_15655

2855. MNXR146139_c1
   MNXM114 [cytosol_1] => L-Proline [extracellular space]
   Genes: HLX51_00250

2856. MNXR146138_e1
   H+ [extracellular space] + L-Proline [extracellular space] => MNXM1 [cytosol_1] + MNXM114 [cytosol_1]
   Genes: HLX43_15985

2857. MNXR104121_c1_r
   MNXM1 [cytosol_1] + MNXM1820 [cytosol_1] => H+ [extracellular space] + MNXM1820 [extracellular space]
   Genes: HLX43_03135

2858. MNXR104121_e5
   H+ [extracellular space] + MNXM1820 [extracellular space] => MNXM1 [cytosol_5] + MNXM1820 [cytosol_5]
   Genes: HLX47_RS07115

2859. MNXR104121_c1
   H+ [extracellular space] + MNXM1820 [extracellular space] => MNXM1 [cytosol_1] + MNXM1820 [cytosol_1]
   Genes: HLX43_03135

2860. MNXR151452_c1_r
   MNXM1 [cytosol_1] + MNXM1106903 [cytosol_1] => H+ [extracellular space] + L-Fucose-e0 [extracellular space]
   Genes: HLX43_02320 or HLX43_02740 or HLX43_11280 and HLX43_07670

2861. MNXR151452_c1
   H+ [extracellular space] + L-Fucose-e0 [extracellular space] => MNXM1 [cytosol_1] + MNXM1106903 [cytosol_1]
   Genes: HLX43_00615 or HLX43_04845 or HLX43_09735 or HLX43_11560 or HLX43_15610

2862. MNXR144617_c1_r
   MNXM1 [cytosol_1] + MNXM724515 [cytosol_1] => H+ [extracellular space] + crotonobetaine-e0 [extracellular space]
   Genes: HLX43_01085 or HLX43_02055

2863. MNXR144617_c2
   H+ [extracellular space] + crotonobetaine-e0 [extracellular space] => MNXM1 [cytosol_2] + MNXM724515 [cytosol_2]
   Genes: HLX44_RS19720

2864. MNXR144545_c5
   crotonobetaine-e0 [extracellular space] + H2O [cytosol_5] + MNXM3 [cytosol_5] => MNXM1 [cytosol_5] + MNXM9 [cytosol_5] + MNXM40333 [cytosol_5] + MNXM724515 [cytosol_5]
   Genes: HLX47_RS10465

2865. MNXR144545_c1
   crotonobetaine-e0 [extracellular space] + H2O [cytosol_1] + MNXM3 [cytosol_1] => MNXM1 [cytosol_1] + MNXM40333 [cytosol_1] + MNXM9 [cytosol_1] + MNXM724515 [cytosol_1]
   Genes: HLX43_00530

2866. MNXR135764_c1_r
   Copper [extracellular space] + MNXM1 [cytosol_1] => H+ [extracellular space] + MNXM731166 [cytosol_1]
   Genes: HLX43_00530

2867. MNXR96950_e1
   H2O [cytosol_1] + MNXM3 [cytosol_1] + MNXM731166 [cytosol_1] => Copper [extracellular space] + MNXM1 [cytosol_1] + MNXM40333 [cytosol_1] + MNXM9 [cytosol_1]
   Genes: HLX43_06260

2868. MNXR97325_c1_r
   MNXM1 [cytosol_1] + MNXM647 [cytosol_1] => H+ [extracellular space] + Deoxyguanosine-e0 [extracellular space]
   Genes: HLX43_04915 or HLX43_04920

2869. MNXR97325_e5
   H+ [extracellular space] + Deoxyguanosine-e0 [extracellular space] => MNXM1 [cytosol_5] + MNXM647 [cytosol_5]
   Genes: HLX47_RS07765 or HLX47_RS11915

2870. MNXR97325_c1
   H+ [extracellular space] + Deoxyguanosine-e0 [extracellular space] => MNXM1 [cytosol_1] + MNXM647 [cytosol_1]
   Genes: HLX43_04915 or HLX43_04920

2871. MNXR97838_c1_r
   MNXM1 [cytosol_1] + MNXM731834 [cytosol_1] => H+ [extracellular space] + MNXM731834 [extracellular space]
   Genes: HLX43_08175

2872. MNXR97838_e5
   H+ [extracellular space] + MNXM731834 [extracellular space] => MNXM1 [cytosol_5] + MNXM731834 [cytosol_5]

2873. MNXR97838_c1
   H+ [extracellular space] + MNXM731834 [extracellular space] => MNXM1 [cytosol_1] + MNXM731834 [cytosol_1]
   Genes: HLX43_08175

2874. MNXR97820_c1_r
   MNXM1 [cytosol_1] + MNXM492 [cytosol_1] => H+ [extracellular space] + MNXM492 [extracellular space]
   Genes: HLX43_09645

2875. MNXR97820_e5
   H+ [extracellular space] + MNXM492 [extracellular space] => MNXM1 [cytosol_5] + MNXM492 [cytosol_5]

2876. MNXR97820_c1
   H+ [extracellular space] + MNXM492 [extracellular space] => MNXM1 [cytosol_1] + MNXM492 [cytosol_1]
   Genes: HLX43_09645

2877. MNXR188317_c1_r
   MNXM1 [cytosol_1] + MNXM1104434 [cytosol_1] => H+ [extracellular space] + LACT-e0 [extracellular space]
   Genes: HLX43_14075

2878. MNXR188314_c1
   LACT-e0 [extracellular space] + H2O [cytosol_1] + MNXM3 [cytosol_1] => MNXM1 [cytosol_1] + MNXM40333 [cytosol_1] + MNXM9 [cytosol_1] + MNXM1104434 [cytosol_1]
   Genes: HLX43_04355 or HLX43_05430

2879. MNXR188320_c1
   H+ [extracellular space] + MNXM1104434 [cytosol_1] => LACT-e0 [extracellular space] + MNXM1 [cytosol_1]
   Genes: HLX43_05430

2880. MNXR188317_c1
   H+ [extracellular space] + LACT-e0 [extracellular space] => MNXM1 [cytosol_1] + MNXM1104434 [cytosol_1]
   Genes: HLX43_14075

2881. MNXR188932_c1_r
   MNXM1 [cytosol_1] + MNXM1106022 [cytosol_1] => H+ [extracellular space] + Trehalose [extracellular space]
   Genes: HLX43_02785

2882. MNXR188928_c5
   Trehalose [extracellular space] + H2O [cytosol_5] + MNXM3 [cytosol_5] => MNXM1 [cytosol_5] + MNXM9 [cytosol_5] + MNXM40333 [cytosol_5] + MNXM1106022 [cytosol_5]
   Genes: HLX47_RS01530 or HLX47_RS04670 or HLX47_RS06120 or HLX47_RS06145 or HLX47_RS11690

2883. MNXR188928_e1
   Trehalose [extracellular space] + H2O [cytosol_1] + MNXM3 [cytosol_1] => MNXM1 [cytosol_1] + MNXM40333 [cytosol_1] + MNXM9 [cytosol_1] + MNXM1106022 [cytosol_1]
   Genes: HLX43_09770 or (HLX43_07785 and HLX43_09775) or (HLX43_09770 and HLX43_09775 and HLX43_11735)

2884. MNXR138863_c1_r
   MNXM1 [cytosol_1] + MNXM730135 [cytosol_1] => H+ [extracellular space] + Thiamin [extracellular space]
   Genes: HLX43_04355

2885. MNXR138863_c5
   H+ [extracellular space] + Thiamin [extracellular space] => MNXM1 [cytosol_5] + MNXM730135 [cytosol_5]
   Genes: HLX47_RS00780 or HLX47_RS04990

2886. MNXR104827_e1
   Thiamin [extracellular space] + H2O [cytosol_1] + MNXM3 [cytosol_1] => MNXM1 [cytosol_1] + MNXM40333 [cytosol_1] + MNXM9 [cytosol_1] + MNXM730135 [cytosol_1]
   Genes: HLX43_06835 or HLX43_12780

2887. MNXR188886_c1_r
   MNXM1 [cytosol_1] + MNXM1104180 [cytosol_1] => H+ [extracellular space] + Sucrose [extracellular space]
   Genes: HLX43_01085 or HLX43_13210 or HLX43_13395 or HLX43_15630

2888. MNXR146497_e5
   Sucrose [extracellular space] + MNXM73 [cytosol_5] => MNXM23 [cytosol_5] + MNXM725918 [cytosol_5]
   Genes: HLX47_RS13705

2889. MNXR188886_c5
   H+ [extracellular space] + Sucrose [extracellular space] => MNXM1 [cytosol_5] + MNXM1104180 [cytosol_5]
   Genes: HLX47_RS04270 or HLX47_RS03575 or HLX47_RS04325

2890. MNXR146497_e1
   Sucrose [extracellular space] + MNXM73 [cytosol_1] => MNXM23 [cytosol_1] + MNXM725918 [cytosol_1]
   Genes: HLX43_11335

2891. MNXR188886_c1
   H+ [extracellular space] + Sucrose [extracellular space] => MNXM1 [cytosol_1] + MNXM1104180 [cytosol_1]
   Genes: HLX43_01085 or HLX43_13210 or HLX43_13395 or HLX43_15630

2892. MNXR101490_c1_r
   MNXM1 [cytosol_1] + MNXM738804 [cytosol_1] => H+ [extracellular space] + L-Methionine [extracellular space]
   Genes: HLX43_00680 or HLX43_03135 or HLX43_05430

2893. MNXR101490_c5
   H+ [extracellular space] + L-Methionine [extracellular space] => MNXM1 [cytosol_5] + MNXM738804 [cytosol_5]
   Genes: HLX47_RS03575 or HLX47_RS07665

2894. MNXR101491_e5
   H+ [extracellular space] + MNXM738804 [cytosol_5] => L-Methionine [extracellular space] + MNXM1 [cytosol_5]
   Genes: HLX47_RS01320

2895. MNXR101489_e1
   L-Methionine [extracellular space] + H2O [cytosol_1] + MNXM3 [cytosol_1] => MNXM1 [cytosol_1] + MNXM40333 [cytosol_1] + MNXM9 [cytosol_1] + MNXM738804 [cytosol_1]
   Genes: HLX43_15635

2896. MNXR178938_c1_r
   MNXM1 [cytosol_1] + MNXM1106000 [cytosol_1] => H+ [extracellular space] + Maltose [extracellular space]
   Genes: HLX43_13210 or HLX43_13395

2897. MNXR188359_e5
   Maltose [extracellular space] + MNXM73 [cytosol_5] => MNXM23 [cytosol_5] + MNXM1104316 [cytosol_5]
   Genes: HLX47_RS09295

2898. MNXR178938_c5
   H+ [extracellular space] + Maltose [extracellular space] => MNXM1 [cytosol_5] + MNXM1106000 [cytosol_5]
   Genes: HLX47_RS04570 or HLX47_RS08990

2899. MNXR174892_e1
   Maltose [extracellular space] + H2O [cytosol_1] + MNXM3 [cytosol_1] => MNXM1 [cytosol_1] + MNXM40333 [cytosol_1] + MNXM9 [cytosol_1] + MNXM1106000 [cytosol_1]
   Genes: (HLX43_07785 and HLX43_09775 and HLX43_16135) or (HLX43_08045 and HLX43_09770 and HLX43_09775)

2900. MNXR100260_c1_r
   MNXM1 [cytosol_1] + MNXM37 [cytosol_1] => H+ [extracellular space] + L-Glutamine [extracellular space]
   Genes: HLX43_05430

2901. MNXR100261_c1
   Sodium [extracellular space] + L-Glutamine [extracellular space] => MNXM37 [cytosol_1] + MNXM27 [cytosol_1]
   Genes: HLX43_01070 or HLX43_01085 or HLX43_01155 or HLX43_07230 or HLX43_12315 or HLX43_13210 or HLX43_13395

2902. MNXR100823_c1_r
   MNXM27 [cytosol_1] + MNXM728337 [cytosol_1] => Sodium [extracellular space] + L-Isoleucine [extracellular space]
   Genes: HLX43_06975 or HLX43_10610 or HLX43_13210 or HLX43_13395

2903. MNXR100822_e5
   H+ [extracellular space] + L-Isoleucine [extracellular space] => MNXM1 [cytosol_5] + MNXM728337 [cytosol_5]
   Genes: HLX47_RS07575 or HLX47_RS11000

2904. MNXR100825_c5
   H+ [extracellular space] + MNXM728337 [cytosol_5] => L-Isoleucine [extracellular space] + MNXM1 [cytosol_5]
   Genes: HLX47_RS04270 or HLX47_RS04990

2905. MNXR100823_c5
   Sodium [extracellular space] + L-Isoleucine [extracellular space] => MNXM27 [cytosol_5] + MNXM728337 [cytosol_5]
   Genes: HLX47_RS03575 or HLX47_RS06840 or HLX47_RS07955

2906. MNXR100821_e1
   L-Isoleucine [extracellular space] + H2O [cytosol_1] + MNXM3 [cytosol_1] => MNXM1 [cytosol_1] + MNXM40333 [cytosol_1] + MNXM9 [cytosol_1] + MNXM728337 [cytosol_1]
   Genes: HLX43_06975

2907. MNXR153616_c1_r
   MNXM1 [cytosol_1] + MNXM729613 [cytosol_1] => H+ [extracellular space] + D-Fructose-e0 [extracellular space]
   Genes: HLX43_01085 or HLX43_13210

2908. MNXR153611_c1
   D-Fructose-e0 [extracellular space] + MNXM73 [cytosol_1] => MNXM23 [cytosol_1] + MNXM1104787 [cytosol_1]
   Genes: HLX43_04355 or HLX43_05430 or HLX43_06860

2909. MNXR135824_c1
   D-Fructose-e0 [extracellular space] + MNXM73 [cytosol_1] => MNXM23 [cytosol_1] + MNXM1107898 [cytosol_1]
   Genes: HLX43_06810

2910. MNXR153616_c1
   H+ [extracellular space] + D-Fructose-e0 [extracellular space] => MNXM1 [cytosol_1] + MNXM729613 [cytosol_1]
   Genes: HLX43_01085 or HLX43_13210

2911. MNXR137055_c1_r
   MNXM1 [cytosol_1] + MNXM737068 [cytosol_1] => H+ [extracellular space] + MNXM737068 [extracellular space]
   Genes: HLX43_01155

2912. MNXR137055_c1
   H+ [extracellular space] + MNXM737068 [extracellular space] => MNXM1 [cytosol_1] + MNXM737068 [cytosol_1]
   Genes: HLX43_01155

2913. MNXR104731_c1_r
   MNXM1 [cytosol_1] + MNXM282 [cytosol_1] => H+ [extracellular space] + Taurine [extracellular space]
   Genes: HLX43_06815

2914. MNXR104732_e1
   Taurine [extracellular space] + H2O [cytosol_1] + MNXM3 [cytosol_1] => MNXM1 [cytosol_1] + MNXM40333 [cytosol_1] + MNXM9 [cytosol_1] + MNXM282 [cytosol_1]

2915. MNXR137081_c1_r
   2 MNXM1 [cytosol_1] + MNXM1747 [cytosol_1] => 2 H+ [extracellular space] + Itaconate-e0 [extracellular space]
   Genes: HLX43_05430

2916. MNXR137081_c1
   2 H+ [extracellular space] + Itaconate-e0 [extracellular space] => 2 MNXM1 [cytosol_1] + MNXM1747 [cytosol_1]
   Genes: HLX43_05430

2917. MNXR137101_c1_r
   MNXM1 [cytosol_1] + MNXM1104590 [cytosol_1] => H+ [extracellular space] + D-Mannitol [extracellular space]
   Genes: HLX43_04355 or HLX43_05430

2918. MNXR137768_c5
   D-Mannitol [extracellular space] + H2O [cytosol_5] + MNXM3 [cytosol_5] => MNXM1 [cytosol_5] + MNXM9 [cytosol_5] + MNXM40333 [cytosol_5] + MNXM1104590 [cytosol_5]
   Genes: HLX47_RS13120

2919. MNXR145659_e1
   D-Mannitol [extracellular space] + MNXM73 [cytosol_1] => MNXM23 [cytosol_1] + MNXM90126 [cytosol_1]
   Genes: HLX43_03925

2920. MNXR137101_c1
   H+ [extracellular space] + D-Mannitol [extracellular space] => MNXM1 [cytosol_1] + MNXM1104590 [cytosol_1]
   Genes: HLX43_04355 or HLX43_05430

2921. MNXR137110_c1_r
   MNXM1 [cytosol_1] + MNXM726888 [cytosol_1] => H+ [extracellular space] + Cellobiose [extracellular space]
   Genes: HLX43_00890 or HLX43_03495

2922. MNXR96586_e1
   Cellobiose [extracellular space] + MNXM73 [cytosol_1] => MNXM23 [cytosol_1] + MNXM1107797 [cytosol_1]
   Genes: HLX43_14845 or (HLX43_14280 and HLX43_14845)

2923. MNXR137110_c1
   H+ [extracellular space] + Cellobiose [extracellular space] => MNXM1 [cytosol_1] + MNXM726888 [cytosol_1]
   Genes: HLX43_08225

2924. MNXR137640_c1_r
   MNXM1 [cytosol_1] + MNXM736618 [cytosol_1] => H+ [extracellular space] + chromate [extracellular space]
   Genes: HLX43_08785 or HLX43_15960

2925. MNXR137640_c1
   H+ [extracellular space] + chromate [extracellular space] => MNXM1 [cytosol_1] + MNXM736618 [cytosol_1]
   Genes: HLX43_08785 or HLX43_15960

2926. rxn90101_c1_r
   MNXM1 [cytosol_1] + MNXM83070 [cytosol_1] => H+ [extracellular space] + MNXM83070 [extracellular space]
   Genes: HLX43_04195

2927. rxn90101_c1
   H+ [extracellular space] + MNXM83070 [extracellular space] => MNXM1 [cytosol_1] + MNXM83070 [cytosol_1]
   Genes: HLX43_04195

2928. rxn90102_c1_r
   MNXM1 [cytosol_1] + MNXM13761 [cytosol_1] => H+ [extracellular space] + MNXM13761 [extracellular space]
   Genes: HLX43_11055

2929. rxn90102_c1
   H+ [extracellular space] + MNXM13761 [extracellular space] => MNXM1 [cytosol_1] + MNXM13761 [cytosol_1]
   Genes: HLX43_11055

2930. MNXR95090_c1_r
   MNXM1 [cytosol_1] + MNXM729972 [cytosol_1] => H+ [extracellular space] + 5-Methylthio-D-ribose-e0 [extracellular space]

2931. MNXR95090_c1
   H+ [extracellular space] + 5-Methylthio-D-ribose-e0 [extracellular space] => MNXM1 [cytosol_1] + MNXM729972 [cytosol_1]

2932. MNXR153252_c1_r
   CO-e0 [extracellular space] + MNXM1 [cytosol_1] => H+ [extracellular space] + MNXM726638 [cytosol_1]

2933. MNXR153252_c1
   H+ [extracellular space] + MNXM726638 [cytosol_1] => CO-e0 [extracellular space] + MNXM1 [cytosol_1]

2934. MNXR134964_c1_r
   MNXM1 [cytosol_1] + MNXM42654 [cytosol_1] => H+ [extracellular space] + MNXM42654 [extracellular space]
   Genes: HLX51_00250

2935. MNXR134963_c5
   MNXM42654 [extracellular space] + H2O [cytosol_5] + MNXM3 [cytosol_5] => MNXM1 [cytosol_5] + MNXM9 [cytosol_5] + MNXM40333 [cytosol_5] + MNXM42654 [cytosol_5]
   Genes: HLX47_RS09090

2936. MNXR134964_c1
   H+ [extracellular space] + MNXM42654 [extracellular space] => MNXM1 [cytosol_1] + MNXM42654 [cytosol_1]
   Genes: HLX51_08565

2937. MNXR95207_c1_r
   MNXM1 [cytosol_1] + MNXM729595 [cytosol_1] => H+ [extracellular space] + MNXM729595 [extracellular space]
   Genes: HLX51_05690

2938. MNXR95207_e6
   H+ [extracellular space] + MNXM729595 [extracellular space] => MNXM1 [cytosol_6] + MNXM729595 [cytosol_6]
   Genes: HLX48_RS03830

2939. MNXR95207_c1
   H+ [extracellular space] + MNXM729595 [extracellular space] => MNXM1 [cytosol_1] + MNXM729595 [cytosol_1]
   Genes: HLX51_05690

2940. MNXR96692_c1_r
   MNXM1 [cytosol_1] + MNXM90 [cytosol_1] => H+ [extracellular space] + Choline [extracellular space]
   Genes: HLX51_08125

2941. Choline transport via ABC system
   ATP [cytosol_14] + H2O [cytosol_14] + Choline [extracellular space] => H+ [cytosol_14] + ADP [cytosol_14] + Phosphate [cytosol_14] + Choline [cytosol_14]
   Genes: HLV39_RS11785

2942. Choline transport via proton antiport (periplasm)
   Choline [cytosol_14] + H+ [extracellular space] => H+ [cytosol_14] + Choline [extracellular space]
   Genes: HLV39_RS14065

2943. Choline transport via proton symport
   H+ [extracellular space] + Choline [extracellular space] => H+ [cytosol_14] + Choline [cytosol_14]
   Genes: HLV39_RS09860 or HLV39_RS15405

2944. Choline  sodium cotransport
   Sodium [extracellular space] + Choline [extracellular space] => Sodium [cytosol_14] + Choline [cytosol_14]
   Genes: HLV39_RS09860 or HLV39_RS11765

2945. MNXR96691_e3
   Choline [extracellular space] + H2O [cytosol_3] + MNXM3 [cytosol_3] => MNXM1 [cytosol_3] + MNXM9 [cytosol_3] + MNXM40333 [cytosol_3] + MNXM90 [cytosol_3]
   Genes: HLX45_04325

2946. MNXR124047_e3
   H+ [extracellular space] + MNXM90 [cytosol_3] => Choline [extracellular space] + MNXM1 [cytosol_3]

2947. MNXR96691_e7
   Choline [extracellular space] + H2O [cytosol_7] + MNXM3 [cytosol_7] => MNXM1 [cytosol_7] + MNXM9 [cytosol_7] + MNXM40333 [cytosol_7] + MNXM90 [cytosol_7]
   Genes: HLX49_RS07325 or (HLX49_RS03145 and HLX49_RS08230) or (HLX49_RS03145 and HLX49_RS11135) or (HLX49_RS11145 and HLX49_RS11140 and HLX49_RS11130 and HLX49_RS11135)

2948. MNXR124047_e7
   H+ [extracellular space] + MNXM90 [cytosol_7] => Choline [extracellular space] + MNXM1 [cytosol_7]

2949. MNXR96692_e7
   H+ [extracellular space] + Choline [extracellular space] => MNXM1 [cytosol_7] + MNXM90 [cytosol_7]
   Genes: HLX49_RS07190

2950. MNXR96707_e7
   Sodium [extracellular space] + Choline [extracellular space] => MNXM27 [cytosol_7] + MNXM90 [cytosol_7]
   Genes: HLX49_RS07020

2951. MNXR96691_e4
   Choline [extracellular space] + H2O [cytosol_4] + MNXM3 [cytosol_4] => MNXM1 [cytosol_4] + MNXM9 [cytosol_4] + MNXM40333 [cytosol_4] + MNXM90 [cytosol_4]
   Genes: HLX46_RS12295 or (HLX46_RS12295 and HLX46_RS12300) or (HLX46_RS08955 and HLX46_RS12305 and HLX46_RS12295) or (HLX46_RS12200 and HLX46_RS12190 and HLX46_RS12195 and HLX46_RS12295)

2952. MNXR155227_e4
   H2O [cytosol_4] + MNXM3 [cytosol_4] + MNXM90 [cytosol_4] => Choline [extracellular space] + MNXM1 [cytosol_4] + MNXM9 [cytosol_4] + MNXM40333 [cytosol_4]
   Genes: HLX46_RS12200 and HLX46_RS12190 and HLX46_RS12195 and HLX46_RS12295

2953. MNXR96692_e4
   H+ [extracellular space] + Choline [extracellular space] => MNXM1 [cytosol_4] + MNXM90 [cytosol_4]
   Genes: HLX46_RS01900 or HLX46_RS12545

2954. MNXR124047_e4
   H+ [extracellular space] + MNXM90 [cytosol_4] => Choline [extracellular space] + MNXM1 [cytosol_4]

2955. MNXR96707_e4
   Sodium [extracellular space] + Choline [extracellular space] => MNXM27 [cytosol_4] + MNXM90 [cytosol_4]
   Genes: HLX46_RS12545 or HLX46_RS14350

2956. MNXR96691_e6
   Choline [extracellular space] + MNXM3 [cytosol_6] + H2O [cytosol_6] => MNXM1 [cytosol_6] + MNXM40333 [cytosol_6] + MNXM9 [cytosol_6] + MNXM90 [cytosol_6]
   Genes: HLX48_RS10540

2957. MNXR124047_e6
   H+ [extracellular space] + MNXM90 [cytosol_6] => Choline [extracellular space] + MNXM1 [cytosol_6]
   Genes: HLX48_RS08925

2958. MNXR96692_e6
   H+ [extracellular space] + Choline [extracellular space] => MNXM1 [cytosol_6] + MNXM90 [cytosol_6]
   Genes: HLX48_RS00960 or HLX48_RS11815

2959. MNXR96707_e6
   Sodium [extracellular space] + Choline [extracellular space] => MNXM27 [cytosol_6] + MNXM90 [cytosol_6]
   Genes: HLX48_RS00960 or HLX48_RS05670 or HLX48_RS12620

2960. MNXR96691_e2
   Choline [extracellular space] + H2O [cytosol_2] + MNXM3 [cytosol_2] => MNXM1 [cytosol_2] + MNXM40333 [cytosol_2] + MNXM9 [cytosol_2] + MNXM90 [cytosol_2]
   Genes: HLX44_RS11280 or HLX44_RS11675 or (HLX44_RS05800 and HLX44_RS05795 and HLX44_RS05790 and HLX44_RS11750) or (HLX44_RS05800 and HLX44_RS05790 and HLX44_RS05785 and HLX44_RS11760)

2961. MNXR124047_e2
   H+ [extracellular space] + MNXM90 [cytosol_2] => Choline [extracellular space] + MNXM1 [cytosol_2]
   Genes: HLX44_RS14755

2962. MNXR96691_e5
   Choline [extracellular space] + H2O [cytosol_5] + MNXM3 [cytosol_5] => MNXM1 [cytosol_5] + MNXM9 [cytosol_5] + MNXM40333 [cytosol_5] + MNXM90 [cytosol_5]
   Genes: HLX47_RS05570

2963. MNXR155227_e5
   H2O [cytosol_5] + MNXM3 [cytosol_5] + MNXM90 [cytosol_5] => Choline [extracellular space] + MNXM1 [cytosol_5] + MNXM9 [cytosol_5] + MNXM40333 [cytosol_5]
   Genes: HLX47_RS07465

2964. MNXR96692_e5
   H+ [extracellular space] + Choline [extracellular space] => MNXM1 [cytosol_5] + MNXM90 [cytosol_5]
   Genes: HLX47_RS05585

2965. MNXR124047_e5
   H+ [extracellular space] + MNXM90 [cytosol_5] => Choline [extracellular space] + MNXM1 [cytosol_5]

2966. MNXR96707_e5
   Sodium [extracellular space] + Choline [extracellular space] => MNXM27 [cytosol_5] + MNXM90 [cytosol_5]
   Genes: HLX47_RS02570

2967. MNXR96691_e1
   Choline [extracellular space] + H2O [cytosol_1] + MNXM3 [cytosol_1] => MNXM1 [cytosol_1] + MNXM40333 [cytosol_1] + MNXM9 [cytosol_1] + MNXM90 [cytosol_1]
   Genes: HLX43_12780

2968. MNXR104830_c1_r
   MNXM1 [cytosol_1] + MNXM386 [cytosol_1] => H+ [extracellular space] + Thymine [extracellular space]
   Genes: HLX51_05690

2969. MNXR104853_e6
   Thymine [extracellular space] => MNXM386 [cytosol_6]
   Genes: HLX48_RS09520

2970. MNXR104853_e6_r
   MNXM386 [cytosol_6] => Thymine [extracellular space]
   Genes: HLX48_RS09520

2971. MNXR104853_e2
   Thymine [extracellular space] => MNXM386 [cytosol_2]
   Genes: HLX44_RS19440

2972. MNXR104853_e2_r
   MNXM386 [cytosol_2] => Thymine [extracellular space]
   Genes: HLX44_RS19440

2973. MNXR104853_e1
   Thymine [extracellular space] => MNXM386 [cytosol_1]
   Genes: HLX43_02355 or HLX43_04100 or HLX43_15065 or (HLX43_02355 and HLX43_04100)

2974. MNXR104853_e1_r
   MNXM386 [cytosol_1] => Thymine [extracellular space]
   Genes: HLX43_09350

2975. MNXR104830_c1
   H+ [extracellular space] + Thymine [extracellular space] => MNXM1 [cytosol_1] + MNXM386 [cytosol_1]
   Genes: HLX51_08670

2976. MNXR99612_c1_r
   MNXM1 [cytosol_1] + MNXM617 [cytosol_1] => H+ [extracellular space] + Folate [extracellular space]

2977. MNXR99612_c5
   H+ [extracellular space] + Folate [extracellular space] => MNXM1 [cytosol_5] + MNXM617 [cytosol_5]

2978. MNXR146809_e1
   Folate [extracellular space] => MNXM617 [cytosol_1]
   Genes: HLX43_14910

2979. rxn90019_c1
   Folate [extracellular space] + H2O [cytosol_1] + MNXM3 [cytosol_1] => MNXM1 [cytosol_1] + MNXM40333 [cytosol_1] + MNXM9 [cytosol_1] + MNXM617 [cytosol_1]
   Genes: HLX43_03155 and HLX43_14155 and HLX43_14495

2980. MNXR190762_c1_r
   MNXM1 [cytosol_1] + MNXM40333 [cytosol_1] + MNXM9 [cytosol_1] + MNXM1104756 [cytosol_1] => Cbl [extracellular space] + H2O [cytosol_1] + MNXM3 [cytosol_1]

Subsystem: Transport